One subsystem of Model Exported from COBRA Toolbox (hongzhonglu/yeast_GEM_multi_omics_analysis), a genome-scale metabolic model of Saccharomyces cerevisiae S288C: 25 reactions and 42 genes.

1. mitochondrial alcohol dehydrogenase
   acetaldehyde + H+ + NADH => ethanol + NAD  (cytoplasm)
   Genes: ADH4 [YGL256W] or ADH3 [YMR083W]

2. D-fructose 1-phosphate D-glyceraldehyde-3-phosphate-lyase
   D-fructose 1-phosphate <=> D-glyceraldehyde + dihydroxyacetone phosphate  (cytoplasm)
   Genes: FBA1 [YKL060C]

3. fructose-bisphosphate aldolase
   D-fructose 1,6-bisphosphate <=> dihydroxyacetone phosphate + glyceraldehyde 3-phosphate  (cytoplasm)
   Genes: FBA1 [YKL060C]

4. sedoheptulose 1,7-bisphosphate D-glyceraldehyde-3-phosphate-lyase
   sedoheptulose 1,7-bisphosphate <=> D-erythrose 4-phosphate + dihydroxyacetone phosphate  (cytoplasm)
   Genes: FBA1 [YKL060C]

5. triose-phosphate isomerase
   dihydroxyacetone phosphate <=> glyceraldehyde 3-phosphate  (cytoplasm)
   Genes: TPI1 [YDR050C]

6. glyceraldehyde-3-phosphate dehydrogenase
   glyceraldehyde 3-phosphate + NAD + phosphate <=> 1,3-bisphospho-D-glycerate + H+ + NADH  (cytoplasm)
   Genes: TDH3 [YGR192C] or TDH1 [YJL052W] or TDH2 [YJR009C]

7. diphosphoglyceromutase
   1,3-bisphospho-D-glycerate <=> 2,3-bisphospho-D-glyceric acid + H+  (cytoplasm)
   Genes: GPM1 [YKL152C]

8. phosphoglycerate kinase
   1,3-bisphospho-D-glycerate + ADP <=> 3-phosphonato-D-glycerate(3-) + ATP  (cytoplasm)
   Genes: PGK1 [YCR012W]

9. phosphoglycerate mutase
   3-phosphonato-D-glycerate(3-) <=> 2-phospho-D-glyceric acid  (cytoplasm)
   Genes: YOR283W or GPM1 [YKL152C]

10. enolase
   2-phospho-D-glyceric acid <=> H2O + phosphoenolpyruvate  (cytoplasm)
   Genes: ERR2 [YPL281C] or ENO1 [YGR254W] or ENO2 [YHR174W] or ERR3 [YMR323W] or ERR1 [YOR393W]

11. pyruvate kinase
   ADP + H+ + phosphoenolpyruvate => ATP + pyruvate  (cytoplasm)
   Genes: CDC19 [YAL038W] or PYK2 [YOR347C]

12. pyruvate decarboxylase
   H+ + pyruvate => acetaldehyde + CO2  (cytoplasm)
   Genes: PDC6 [YGR087C] or PDC1 [YLR044C] or PDC5 [YLR134W]

13. aldehyde dehydrogenase (acetaldehyde, NADP)
   acetaldehyde + H2O + NADP(+) => acetate + 2 H+ + NADPH  (cytoplasm)
   Genes: ALD6 [YPL061W]

14. pyruvate decarboxylase (acetoin-forming)
   acetaldehyde + H+ + pyruvate => (R)-acetoin + CO2  (cytoplasm)
   Genes: PDC6 [YGR087C] or PDC1 [YLR044C] or PDC5 [YLR134W]

15. alcohol dehydrogenase, (acetaldehyde to ethanol)
   acetaldehyde + H+ + NADH => ethanol + NAD  (cytoplasm)
   Genes: ADH5 [YBR145W] or ADH1 [YOL086C]

16. acetaldehyde dehydrogenase
   acetaldehyde + H2O + NAD => acetate + 2 H+ + NADH  (cytoplasm)
   Genes: HFD1 [YMR110C] or ALD2 [YMR170C] or ALD5 [YER073W] or ALD4 [YOR374W]
   Note: MetaNetX ID curated (PR #220) | KEGG ID curated (PR #220) | model.S(601,851) curated (PR #222)

17. hexokinase (D-fructose:ATP)
   ATP + D-fructose => ADP + D-fructose 6-phosphate + H+  (cytoplasm)
   Genes: NGK1 [YLR446W] or HXK1 [YFR053C] or HXK2 [YGL253W]

18. glucose-6-phosphate isomerase
   D-glucose 6-phosphate <=> D-fructose 6-phosphate  (cytoplasm)
   Genes: PGI1 [YBR196C]
   Note: alternative MetaNetX ID MNXR130328 (PR #220)

19. phosphofructokinase
   ATP + D-fructose 6-phosphate => ADP + D-fructose 1,6-bisphosphate + H+  (cytoplasm)
   Genes: PFK1 [YGR240C] and PFK2 [YMR205C]

20. hexokinase (D-glucose:ATP)
   ATP + D-glucose => ADP + D-glucose 6-phosphate + H+  (cytoplasm)
   Genes: NGK1 [YLR446W] or GLK1 [YCL040W] or HXK1 [YFR053C] or HXK2 [YGL253W] or EMI2 [YDR516C]

21. hexokinase (D-mannose:ATP)
   ATP + D-mannose => ADP + D-mannose 6-phosphate + H+  (cytoplasm)
   Genes: NGK1 [YLR446W] or HXK1 [YFR053C] or HXK2 [YGL253W]

22. pyruvate dehydrogenase
   CoA + NAD + pyruvate => acetyl-CoA + CO2 + NADH  (cytoplasm)
   Genes: PDB1 [YBR221C] and PDA1 [YER178W] and LPD1 [YFL018C] and PDX1 [YGR193C] and LAT1 [YNL071W]

23. alpha-D-Glucose 6-phosphate ketol-isomerase
   alpha-D-Glucose 6-phosphate <=> beta-D-Glucose 6-phosphate  (cytoplasm)
   Genes: YMR099C
   Note: added after new annotation (PR #142)

24. phosphofructokinase (s7p)
   ATP + sedoheptulose 7-phosphate => ADP + H+ + sedoheptulose 1,7-bisphosphate  (cytoplasm)
   Genes: PFK1 [YGR240C] and PFK2 [YMR205C]

25. sedoheptulose bisphosphatase
   H2O + sedoheptulose 1,7-bisphosphate => phosphate + sedoheptulose 7-phosphate  (cytoplasm)
   Genes: SHB17 [YKR043C]
   Note: model.S(610,855) curated (PR #222)

Genes: ADH4, ADH3, ALD6, FBA1, GPM1, ERR2, ENO1, ENO2, ERR3, ERR1, PGI1, TDH3, TDH1, TDH2, NGK1, HXK1, HXK2, GLK1, EMI2, PFK1, PFK2, PGK1, YOR283W, PDC6, PDC1, PDC5, PDB1, PDA1, LPD1, PDX1, LAT1, CDC19, PYK2, TPI1, ADH5, ADH1, HFD1, ALD2, ALD5, ALD4, SHB17, YMR099C

Subsystem: Glycolysis / gluconeogenesis